Arginine and proline metabolism in Sinorhizobium meliloti 1021
Subsystem of Smeli (Unsaif/metabolic_modelling_advancements), a genome-scale metabolic model of Sinorhizobium meliloti 1021. It holds 36 reactions and 45 genes.
The model file names no subsystems; reactions are grouped by the subsystem or pathway that their identifiers have in BiGG, VMH, KEGG or MetaCyc, so a group may be only a fragment of its pathway.

- N2-Acetyl-L-ornithine + H2O → Acetate + Ornithine in the cytosol. Acetylornithine deacetylase (EC 3.5.1.16), encoded by NP_436258.1.
- Carbamoyl phosphate + Ornithine ⇌ L-Citrulline + H+ + Phosphate in the cytosol. Ornithine carbamoyltransferase (EC 2.1.3.3), encoded by NP_384624.1 or NP_435614.1.
- L-Aspartate + ATP + L-Citrulline → AMP + N(omega)-(L-Arginino)succinate + H+ + Diphosphate in the cytosol. Argininosuccinate synthase (EC 6.3.4.5), encoded by NP_387315.1.
- N(omega)-(L-Arginino)succinate ⇌ L-Arginine + Fumarate in the cytosol. Argininosuccinate lyase (EC 4.3.2.1), encoded by NP_386753.1 or NP_437213.1.
- L-Arginine + H+ → Agmatine + CO2 in the cytosol. Arginine decarboxylase (EC 4.1.1.19), encoded by NP_435607.4.
- Agmatine + H2O → Putrescine + Urea in the cytosol. Agmatinase (EC 3.5.3.11), encoded by NP_385347.1.
- 2-Oxoglutarate + Putrescine → 4-Aminobutanal + L-Glutamate in the cytosol. Putrescine Transaminase (EC 2.6.1.82), no gene assigned.
- 4-Aminobutanal + H2O + NAD+ → 4-Aminobutanoate + 2 H+ + NADH in the cytosol. Aminobutyraldehyde dehydrogenase (EC 1.2.1.3), encoded by NP_386374.1 or NP_436440.1.
- 4-Aminobutanoate + 2-Oxoglutarate → L-Glutamate + Succinic semialdehyde in the cytosol. 4-aminobutyrate transaminase (EC 2.6.1.19), encoded by NP_384623.1 or NP_386695.1 or NP_435764.1 or NP_437392.1.
- Acetyl-CoA + L-Glutamate → N-Acetyl-L-glutamate + CoA + H+ in the cytosol. N-acetylglutamate synthase (EC 2.3.1.1), encoded by NP_386731.2.
- N-Acetyl-L-glutamate + ATP → N-Acetyl-L-glutamyl 5-phosphate + ADP in the cytosol. Acetylglutamate kinase (EC 2.7.2.8), encoded by NP_384545.1.
- N-Acetyl-L-glutamate 5-semialdehyde + NADP+ + Phosphate ⇌ N-Acetyl-L-glutamyl 5-phosphate + H+ + NADPH in the cytosol. N-acetyl-g-glutamyl-phosphate reductase (EC 1.2.1.38), encoded by NP_385346.2.
- N2-Acetyl-L-ornithine + 2-Oxoglutarate ⇌ N-Acetyl-L-glutamate 5-semialdehyde + L-Glutamate in the cytosol. Acetylornithine transaminase (EC 2.6.1.11), encoded by NP_384623.1.
- N-Acetyl-L-glutamate 5-semialdehyde + H2O → Acetate + L-Glutamate 5-semialdehyde in the cytosol. N-acetylornithine deacetylase, encoded by NP_436258.1.
- L-Glutamate 5-semialdehyde → 1-Pyrroline-5-carboxylate + H+ + H2O in the cytosol. L-glutamate 5-semialdehyde dehydratase (spontaneous), spontaneous (no gene).
- 1-Pyrroline-5-carboxylate + 2 H2O + NAD+ → L-Glutamate + H+ + NADH in the cytosol. 1-pyrroline-5-carboxylate dehydrogenase (EC 1.5.1.12), encoded by NP_384572.1.
- ATP + L-Glutamate → ADP + L-Glutamate 5-phosphate in the cytosol. Glutamate 5-kinase (EC 2.7.2.11), encoded by NP_387212.1 or NP_387266.1.
- L-Glutamate 5-phosphate + H+ + NADPH → L-Glutamate 5-semialdehyde + NADP+ + Phosphate in the cytosol. Glutamate-5-semialdehyde dehydrogenase (EC 1.2.1.41), encoded by NP_387267.1.
- L-Glutamate + 2-keto-4-methylthiobutyrate → 2-Oxoglutarate + L-Methionine in the cytosol. 2-keto-4-methylthiobutyrate transamination (EC 2.6.1.5, 2.6.1.57), encoded by NP_436999.1.
- 2-Oxoglutarate + Ornithine → L-Glutamate + L-Glutamate 5-semialdehyde in the cytosol. Ornithine transaminase (EC 2.6.1.13), encoded by NP_384623.1.
- 1-Pyrroline-5-carboxylate + 2 H+ + NADPH → NADP+ + L-Proline in the cytosol. Pyrroline-5-carboxylate reductase (EC 1.5.1.2), encoded by NP_386446.1.
- FAD + L-Proline → 1-Pyrroline-5-carboxylate + FADH2 + H+ in the cytosol. Proline dehydrogenase (EC 1.5.99.8), encoded by NP_384572.1.
- H2O + NAD+ + Succinic semialdehyde → 2 H+ + NADH + Succinate in the cytosol. Succinate-semialdehyde dehydrogenase (NAD) (EC 1.2.1.24), encoded by NP_384120.1 or NP_386318.1 or NP_435373.1.
- H2O + NADP+ + Succinic semialdehyde → 2 H+ + NADPH + Succinate in the cytosol. Succinate-semialdehyde dehydrogenase (NADP) (EC 1.2.1.79), encoded by NP_384120.1 or NP_386318.1 or NP_386611.1 or NP_436904.1.
- L-Arginine + Pyruvate ⇌ L-Alanine + 2-Oxoarginine in the cytosol. L Arginine pyruvate transaminase (EC 2.6.1.84), encoded by NP_384672.1.
- H+ + 2-Oxoarginine → CO2 + 4-Guanidinobutanal in the cytosol. Oxoarginine decarboxylase (EC 4.1.1.75), encoded by NP_384673.1.
- H2O + NAD+ + 4-Guanidinobutanal → 2 H+ + NADH + 4 Guanidinobutanoate in the cytosol. 4 Guanidinobutanoate (EC 1.2.1.54), encoded by NP_436020.1.
- H2O + 4 Guanidinobutanoate → 4-Aminobutanoate + Urea in the cytosol. 4-Guanidinobutanoate amidinohydrolase (EC 3.5.3.7), encoded by NP_386607.1.
- Ornithine → Ammonium + L-Proline in the cytosol. Ornithine cyclodeaminase (EC 4.3.1.12), encoded by NP_435502.1 or NP_436275.2 or NP_436959.1 or NP_437863.1.
- H+ + Ornithine → CO2 + Putrescine in the cytosol. Ornithine Decarboxylase (EC 4.1.1.17), encoded by NP_386981.1 or NP_435606.1.
- H2O + L-Prolinylglycine → Glycine + L-Proline in the cytosol. Aminopeptidase (pro-gly), encoded by NP_384255.1 or NP_385132.1 or NP_385261.1.
- 2 ATP + L-Glutamine + H2O + Bicarbonate → 2 ADP + Carbamoyl phosphate + L-Glutamate + 2 H+ + Phosphate in the cytosol. Carbamoyl-phosphate synthase (glutamine-hydrolysing) (EC 6.3.5.5), encoded by NP_385682.1 or NP_386426.1 or (NP_385682.1 and NP_386426.1).
- 5-Methylthio-D-ribose + ATP → ADP + H+ + 5-Methylthio-5-deoxy-D-ribose 1-phosphate in the cytosol. 5-methylthioribose kinase (EC 2.7.1.100), encoded by NP_438075.1.
- 5-Methylthio-5-deoxy-D-ribose 1-phosphate ⇌ 5-Methylthio-5-deoxy-D-ribulose 1-phosphate in the cytosol. 5-methylthioribose-1-phosphate isomerase (EC 5.3.1.23), encoded by NP_438075.1 or NP_438076.1.
- 5-Methylthio-5-deoxy-D-ribulose 1-phosphate → H2O + 2,3-diketo-5-methylthio-1-phosphopentane in the cytosol. 5-Methylthio-5-deoxy-D-ribulose 1-phosphate dehydratase (EC 4.2.1.109), no gene assigned.
- 3 H2O + 2 NAD+ + 2,3-diketo-5-methylthio-1-phosphopentane → Formate + 4 H+ + 2 NADH + Phosphate + 2-keto-4-methylthiobutyrate in the cytosol. 2,3-diketo-5-methylthio-1-phosphopentane degradation reaction, no gene assigned.